A KEGG organism pathway
Organism: Pandoraea sp. XY-2 (Prokaryotes > Bacteria > Betaproteobacteria > Pandoraea)
The steps and any description are KEGG's general ones. This genome's genes are matched to them by orthology.

[Genes]
DRB87_11850: serine acetyltransferase [K00640; EC 2.3.1.30]
cysE (DRB87_08815): serine O-acetyltransferase [K00640; EC 2.3.1.30]

Name of this pathway: Exopolysaccharide biosynthesis - Pandoraea sp. XY-2
KEGG pathway pand00543
Class: Metabolism > Glycan biosynthesis and metabolism
